Ether lipid metabolism in Homo sapiens
Subsystem of NCI_H226 (SysBioChalmers/EnzymeConstrained_humanModels), a genome-scale metabolic model of Homo sapiens. It holds 9 reactions and 25 genes.

1. HMR_0703, EC 1.2.1.2
   2 H+ + 2 NADPH + palmitoyl-CoA => CoA + hexadecanol + 2 NADP+  (peroxisome)
   Genes: FAR2 or FAR1
   Evidence: PMID 15220348

2. HMR_7598, EC 3.1.3.4
   2-acyl-1-alkyl-sn-glycero-3-phosphate + H2O => 1-alkyl-2-acylglycerol + Pi  (cytosol)
   Genes: PLPP1 or LPIN2 or PLPPR2 or PLPPR3 or LPIN3 or LPIN1 or PLPP2 or PLPP5 or PLPP3 or PLPP4

3. HMR_7600, EC 2.7.8.2
   1-alkyl-2-acylglycerol + CDP-choline => 1-radyl-2-acyl-sn-glycero-3-phosphocholine + CMP  (cytosol)
   Genes: CHPT1 or CEPT1

4. HMR_7615, EC 3.1.1.4
   1-radyl-2-acyl-sn-glycero-3-phosphocholine + H2O => 1-organyl-2-lyso-sn-glycero-3-phosphocholine + fatty acid-LD-TG2 pool  (cytosol)
   Genes: PLA2G4C or PLA2G12A or JMJD7-PLA2G4B or PLAAT3 or PLA2G6 or PLA2G4B

5. HMR_7614, EC 2.3.1.23
   1-organyl-2-lyso-sn-glycero-3-phosphocholine + acyl-CoA-LD-TG2 pool => 1-radyl-2-acyl-sn-glycero-3-phosphocholine + CoA  (cytosol)
   Genes: LPCAT2 or LPCAT3 or LPCAT1 or LPCAT4

6. HMR_7604, EC 2.7.8.1
   1-alkenyl-2-acylglycerol + CDP-ethanolamine <=> CMP + O-1-alk-1-enyl-2-acyl-sn-glycero-3-phosphoethanolamine  (cytosol)
   Genes: CEPT1 or SELENOI

7. HMR_7603, EC 3.1.1.4
   H2O + O-1-alk-1-enyl-2-acyl-sn-glycero-3-phosphoethanolamine => 1-(1-alkenyl)-sn-glycero-3-phosphoethanolamine + fatty acid-LD-TG2 pool  (cytosol)
   Genes: PLA2G4C or PLA2G12A or JMJD7-PLA2G4B or PLAAT3 or PLA2G6 or PLA2G4B

8. HMR_7602, EC 2.3.1.23
   1-(1-alkenyl)-sn-glycero-3-phosphoethanolamine + acyl-CoA-LD-TG2 pool => CoA + O-1-alk-1-enyl-2-acyl-sn-glycero-3-phosphoethanolamine  (cytosol)
   Genes: LPCAT2 or LPCAT3 or LPCAT1 or LPCAT4

9. HMR_7610, EC 2.7.8.2
   1-alkyl-2-acetyl-sn-glycerol + CDP-choline <=> 2-acetyl-1-alkyl-sn-glycero-3-phosphocholine + CMP  (cytosol)
   Genes: CHPT1 or CEPT1